One subsystem of NP_bin_8_pep (JianfengLiu1/Biohydrogen_GEMs_iMeta), a genome-scale metabolic model of an organism or community that the file does not name: 23 reactions and 5 genes.
The model file names no subsystems; reactions are grouped by the subsystem or pathway that their identifiers have in BiGG, VMH, KEGG or MetaCyc, so a group may be only a fragment of its pathway.

1. Acetaldehyde reversible transport
   Acetaldehyde [extracellular space] <-> Acetaldehyde [cytosol]
   Genes: none (spontaneous)
   MetaNetX MNXR95212

2. N-acetylneuraminate proton symport
   N-Acetylneuraminate [extracellular space] + H+ [extracellular space] -> N-Acetylneuraminate [cytosol] + H+ [cytosol]
   Rhea 28987, 28988; MetaNetX MNXR95291

3. Alanine-Sodium symporter
   L-Alanine [extracellular space] + Sodium [extracellular space] -> L-Alanine [cytosol] + Sodium [cytosol]
   Genes: NP_bin_8_GM000378
   Rhea 29283, 29284; MetaNetX MNXR95692

4. Benzoate transport (diffusion)
   Benzoate [extracellular space] <-> Benzoate [cytosol]
   Genes: none (spontaneous)
   Rhea 32811, 32812; MetaNetX MNXR96370

5. CAATPS
   ATP [cytosol] + 2 Calcium [cytosol] + H2O [cytosol] -> ADP [cytosol] + 2 Calcium [extracellular space] + H+ [extracellular space] + Phosphate [cytosol]
   Genes: NP_bin_8_GM001516
   MetaNetX MNXR96438

6. CO2 transporter via diffusion
   CO2 [extracellular space] <-> CO2 [cytosol]
   Genes: none (spontaneous)
   MetaNetX MNXR96810

7. D-glucose transport in via proton symport
   D-Glucose [extracellular space] + H+ [extracellular space] -> D-Glucose [cytosol] + H+ [cytosol]
   Genes: NP_bin_8_GM000575
   MetaNetX MNXR100238

8. Glycine transport via sodium symport
   Glycine [extracellular space] + Sodium [extracellular space] -> Glycine [cytosol] + Sodium [cytosol]
   Genes: NP_bin_8_GM000378 or NP_bin_8_GM000958
   MetaNetX MNXR100351

9. Guanine transport
   Guanine [extracellular space] <-> Guanine [cytosol]
   Genes: NP_bin_8_GM001062
   MetaNetX MNXR100465

10. H2O transport via diffusion
   H2O [extracellular space] <-> H2O [cytosol]
   Genes: none (spontaneous)
   Rhea 29667, 29668; MetaNetX MNXR98641

11. Lactose transport via proton symport
   H+ [extracellular space] + Lactose [extracellular space] -> H+ [cytosol] + Lactose [cytosol]
   Rhea 28867, 28868; MetaNetX MNXR101025

12. Nmntp
   H+ [extracellular space] + NMN [extracellular space] -> H+ [cytosol] + NMN [cytosol]
   MetaNetX MNXR101973

13. Spermidine transport in via proton antiport
   H+ [extracellular space] + Spermidine [cytosol] -> H+ [cytosol] + Spermidine [extracellular space]
   Rhea 28735, 28736; MetaNetX MNXR104497

14. Thiamine transport in via proton symport
   H+ [extracellular space] + Thiamin [extracellular space] -> H+ [cytosol] + Thiamin [cytosol]
   MetaNetX MNXR138863

15. Thymine reversible transport via facilated diffusion
   Thymine [extracellular space] <-> Thymine [cytosol]
   Genes: NP_bin_8_GM001062
   MetaNetX MNXR104853

16. Uracil transport via facilated diffusion
   Uracil [extracellular space] <-> Uracil [cytosol]
   Genes: NP_bin_8_GM001062
   Rhea 27318, 27319; MetaNetX MNXR105147

Boundary reactions, cytosol, both ways: N-Acetyl-L-glutamate; N-Formimidoyl-L-glutamate.

Boundary reactions, extracellular space, both ways: L-Arginine; Glycolate; Nicotinamide; L-Phenylalanine; L-Tyrosine.

Genes: NP_bin_8_GM000378, NP_bin_8_GM001516, NP_bin_8_GM000575, NP_bin_8_GM000958, NP_bin_8_GM001062

Subsystem: Transport, extracellular